Pathway: Cornified envelope formation - Gluconacetobacter diazotrophicus PA1 5 (JGI)
KEGG pathway gdj04382
Organism: Gluconacetobacter diazotrophicus PA1 5 (JGI) (Prokaryotes > Bacteria > Alphaproteobacteria > Gluconacetobacter)
Projected from a reference pathway through KEGG orthologs, so not all of it need apply to this organism.
Class: Organismal Systems > Development and regeneration

[Genes]
- Gdia_3421: 8-amino-7-oxononanoate synthase [K00654; EC 2.3.1.50]
- Gdia_1458: histidine ammonia-lyase [K01745; EC 4.3.1.3]
